KBase model GCF_000968195.1: Fatty Acid Degradation
Organism: Xenorhabdus doucetiae
6 reactions and 7 genes.
The model file names no subsystems; reactions are grouped by the subsystem or pathway that their identifiers have in BiGG, VMH, KEGG or MetaCyc, so a group may be only a fragment of its pathway.

- NAD + (S)-3-Hydroxybutyryl-CoA <=> NADH + H+ + Acetoacetyl-CoA in the cytosol. (S)-3-Hydroxybutanoyl-CoA:NAD+ oxidoreductase (EC 1.1.1.211, 1.1.1.35), encoded by XDD1_RS12105 and XDD1_RS14715.
- 2 Acetyl-CoA <=> CoA + Acetoacetyl-CoA in the cytosol. Acetyl-CoA:acetyl-CoA C-acetyltransferase (EC 2.3.1.9), encoded by (XDD1_RS12100 and XDD1_RS14720 and XDD1_RS18140) or (XDD1_RS12100 and XDD1_RS14720 and XDD1_RS18140).
- NADH + H+ + (2E)-Octenoyl-CoA => NAD + Octanoyl-CoA in the cytosol. acyl-CoA dehydrogenase (octanoyl-CoA), encoded by XDD1_RS03570.
- NADH + H+ + (2E)-Tetradecenoyl-CoA => NAD + Myristoyl-CoA in the cytosol. acyl-CoA dehydrogenase (tetradecanoyl-CoA), encoded by XDD1_RS03570.
- (S)-3-Hydroxybutyryl-CoA <=> (R)-3-Hydroxybutanoyl-CoA in the cytosol. (S)-3-Hydroxybutanoyl-CoA 3-epimerase (EC 5.1.2.3), encoded by XDD1_RS12105 and XDD1_RS14715.
- (S)-3-Hydroxybutyryl-CoA <=> H2O + Crotonyl-CoA in the cytosol. (S)-3-Hydroxybutanoyl-CoA hydro-lyase (EC 4.2.1.-, 4.2.1.17, 4.2.1.55), encoded by XDD1_RS14715 and XDD1_RS12105 and XDD1_RS18125.